A KEGG organism pathway
Organism: Corynebacterium glutamicum MB001 (Prokaryotes > Bacteria > Actinomycetota > Corynebacterium)
Derived from the reference map by orthology, which does not show that the pathway is active here.

Genes:
  cgp_r5113: 16S ribosomal RNA [K01977]
  cgp_r5115: 16S ribosomal RNA [K01977]
  cgp_r5117: 16S ribosomal RNA [K01977]
  cgp_r5119: 16S ribosomal RNA [K01977]
  cgp_r5121: 16S ribosomal RNA [K01977]
  cgp_r5123: 16S ribosomal RNA [K01977]
  cgp_r5125: 23S ribosomal RNA [K01980]
  cgp_r5127: 23S ribosomal RNA [K01980]
  cgp_r5129: 23S ribosomal RNA [K01980]
  cgp_r5131: 23S ribosomal RNA [K01980]
  cgp_r5133: 23S ribosomal RNA [K01980]
  cgp_r5135: 23S ribosomal RNA [K01980]
  cgp_r5101: 5S ribosomal RNA [K01985]
  cgp_r5103: 5S ribosomal RNA [K01985]
  cgp_r5105: 5S ribosomal RNA [K01985]
  cgp_r5107: 5S ribosomal RNA [K01985]
  cgp_r5109: 5S ribosomal RNA [K01985]
  cgp_r5111: 5S ribosomal RNA [K01985]
  rpsA (cgp_1531): 30S ribosomal protein S1 [K02945]
  rpsB (cgp_2222): 30S ribosomal protein S2 [K02967]
  rpsC (cgp_0601): 30S ribosomal protein S3 [K02982]
  cgp_0654: 30S ribosomal protein S4 [K02986]
  rpsE (cgp_0631): 30S ribosomal protein S5 [K02988]
  rpsF (cgp_3308): 30S ribosomal protein S6 [K02990]
  rpsG (cgp_0582): 30S ribosomal protein S7 [K02992]
  rpsH (cgp_0628): 30S ribosomal protein S8 [K02994]
  rpsI (cgp_0674): 30S ribosomal protein S9 [K02996]
  cgp_0593: 30S ribosomal protein S10 [K02946]
  rpsK (cgp_0653): 30S ribosomal protein S11 [K02948]
  rpsL (cgp_0581): 30S ribosomal protein S12 [K02950]
  rpsM (cgp_0652): 30S ribosomal protein S13 [K02952]
  rpsN (cgp_0989): 30S ribosomal protein S14 [K02954]
  cgp_2167: 30S ribosomal protein S15 [K02956]
  rpsP (cgp_2253): 30S ribosomal protein S16 [K02959]
  cgp_0604: 30S ribosomal protein S17 [K02961]
  rpsR (cgp_0988): 30S ribosomal protein S18 [K02963]
  rpsS (cgp_0599): 30S ribosomal protein S19 [K02965]
  rpsT (cgp_2573): 30S ribosomal protein S20 [K02968]
  rplA (cgp_0564): 50S ribosomal protein L1 [K02863]
  rplB (cgp_0598): 50S ribosomal protein L2 [K02886]
  rplC (cgp_0594): 50S ribosomal protein L3 [K02906]
  rplD (cgp_0596): 50S ribosomal protein L4 [K02926]
  rplE (cgp_0610): 50S ribosomal protein L5 [K02931]
  rplF (cgp_0629): 50S ribosomal protein L6 [K02933]
  rplI (cgp_3306): 50S ribosomal protein L9 [K02939]
  rplJ (cgp_0572): 50S ribosomal protein L10 [K02864]
  rplK (cgp_0563): 50S ribosomal protein L11 [K02867]
  rplL (cgp_0573): putative 50S ribosomal protein L7/L12 [K02935]
  rplM (cgp_0673): 50S ribosomal protein L13 [K02871]
  rplN (cgp_0608): 50S ribosomal protein L14 [K02874]
  rplO (cgp_0634): 50S ribosomal protein L15 [K02876]
  rplP (cgp_0602): 50S ribosomal protein L16 [K02878]
  rplQ (cgp_0656): 50S ribosomal protein L17 [K02879]
  rplR (cgp_0630): 50S ribosomal protein L18 [K02881]
  rplS (cgp_2235): 50S ribosomal protein L19 [K02884]
  rplT (cgp_1565): 50S ribosomal protein L20 [K02887]
  rplU (cgp_2595): 50S ribosomal protein L21 [K02888]
  rplV (cgp_0600): 50S ribosomal protein L22 [K02890]
  rplW (cgp_0597): 50S ribosomal protein L23 [K02892]
  rplX (cgp_0609): 50S ribosomal protein L24 [K02895]
  rplY (cgp_1072): ribosomal protein L25 (general stress protein Ctc) [K02897]
  rpmA (cgp_2594): 50S ribosomal protein L27 [K02899]
  rpmB (cgp_0991): 50S ribosomal protein L28 [K02902]
  rpmC (cgp_0603): 50S ribosomal protein L29 [K02904]
  rpmD (cgp_0632): 50S ribosomal protein L30 [K02907]
  rpmE (cgp_0994): putative 50S ribosomal protein L31 [K02909]
  rpmF (cgp_0995): 50S ribosomal protein L32 [K02911]
  rpmG (cgp_0990): 50S ribosomal protein L33 [K02913]
  rpmH (cgp_3432): 50S ribosomal protein L34 [K02914]
  rpmI (cgp_1564): 50S ribosomal protein L35 [K02916]
  rpmJ (cgp_2791): 50S ribosomal protein L36 [K02919]

Name of this pathway: Ribosome - Corynebacterium glutamicum MB001
KEGG pathway cgm03010
Class: Genetic Information Processing > Translation
